Model Exported from COBRA Toolbox (emilpaulitz/PCM): pyruvate decarboxylation
Organism: an organism or community that the file does not name
7 reactions and 5 genes.

1. Pyr dehydrogenase (PyrDH2_h_EXP_1), EC 1.2.4.1
   (R)-N6-lipoyl-L-lysyl-[protein] + 2-(alpha-Hydroxyethyl)thiamine diphosphate + 0.0225383 prot_G00358 -> ThPP, Thiamine pyrophosphate + (R)-N6-(S8-acetyldihydrolipoyl)-L-lysine residue  (chloroplast)
   Genes: ATCol_0_1G10090

2. DHL acetyltransferase (DHLAcT_h_EXP_1), EC 2.3.1.12
   (R)-N6-(S8-acetyldihydrolipoyl)-L-lysine residue + CoA + 2.03235 prot_G00125 -> [FA0705] CoA 2:0 [Acetyl coenzyme A] + (R)-N6-dihydrolipoyl-L-lysyl-(protein)  (chloroplast)
   Genes: ATCol_0_1G39970

3. DHL acetyltransferase (reversible) (DHLAcT_h_REV_EXP_1), EC 2.3.1.12
   [FA0705] CoA 2:0 [Acetyl coenzyme A] + (R)-N6-dihydrolipoyl-L-lysyl-(protein) + 2.03235 prot_G00125 -> (R)-N6-(S8-acetyldihydrolipoyl)-L-lysine residue + CoA  (chloroplast)
   Genes: ATCol_0_1G39970

4. DHL acetyltransferase (DHLAcT_h_EXP_2), EC 2.3.1.12
   (R)-N6-(S8-acetyldihydrolipoyl)-L-lysine residue + CoA + 2.1089 prot_G00715 -> [FA0705] CoA 2:0 [Acetyl coenzyme A] + (R)-N6-dihydrolipoyl-L-lysyl-(protein)  (chloroplast)
   Genes: ATCol_0_3G33850

5. DHL acetyltransferase (reversible) (DHLAcT_h_REV_EXP_2), EC 2.3.1.12
   [FA0705] CoA 2:0 [Acetyl coenzyme A] + (R)-N6-dihydrolipoyl-L-lysyl-(protein) + 2.1089 prot_G00715 -> (R)-N6-(S8-acetyldihydrolipoyl)-L-lysine residue + CoA  (chloroplast)
   Genes: ATCol_0_3G33850

6. Pyr dehydrogenase (PyrDH2_h_EXP_2), EC 1.2.4.1
   (R)-N6-lipoyl-L-lysyl-[protein] + 2-(alpha-Hydroxyethyl)thiamine diphosphate + 0.0210917 prot_G00064 -> ThPP, Thiamine pyrophosphate + (R)-N6-(S8-acetyldihydrolipoyl)-L-lysine residue  (chloroplast)
   Genes: ATCol_0_1G36350

7. Pyr dehydrogenase (PyrDH2_h_EXP_3), EC 1.2.4.1
   (R)-N6-lipoyl-L-lysyl-[protein] + 2-(alpha-Hydroxyethyl)thiamine diphosphate + 0.0209608 prot_G00550 -> ThPP, Thiamine pyrophosphate + (R)-N6-(S8-acetyldihydrolipoyl)-L-lysine residue  (chloroplast)
   Genes: ATCol_0_2G39250